Galactose metabolism in an organism or community that the file does not name
Subsystem of SRR9220185.asm1 (Gibbons-Lab/2021_microbiome_course_data), a genome-scale metabolic model of an organism or community that the file does not name. It holds 6 reactions and 5 genes.
The model file names no subsystems; reactions are grouped by the subsystem or pathway that their identifiers have in BiGG, VMH, KEGG or MetaCyc, so a group may be only a fragment of its pathway.

- CTP + D-Tagatose 6-phosphate -> CDP + H+ + D-Tagatose 1,6-biphosphate in the cytosol. CT6PT, encoded by k141_13_2.
- Beta D-Galactose -> D-Galactose in the cytosol. Aldose 1-epimerase (galactose) (EC 5.1.3.3), encoded by k141_95_42.
- Alpha-D-Galactose 1-phosphate + H+ + UTP <-> Diphosphate + UDPgalactose in the cytosol. Galactose 1 phosphate uridylyltransferase (EC 2.7.7.10, 2.7.7.64), encoded by k141_177_5.
- ITP + D-Tagatose 6-phosphate -> H+ + IDP + D-Tagatose 1,6-biphosphate in the cytosol. IT6PT, encoded by k141_167_56.
- H2O + Raffinose -> D-Galactose + Sucrose in the cytosol. Raffinose galactohydrolase (EC 3.2.1.22), encoded by k141_160_29.
- D-Tagatose 6-phosphate + UTP -> H+ + D-Tagatose 1,6-biphosphate + UDP in the cytosol. UT6PT, encoded by k141_13_2.

Genes: k141_13_2, k141_95_42, k141_177_5, k141_167_56, k141_160_29